A KEGG organism pathway
Organism: Actinoplanes sp. OR16 (Prokaryotes > Bacteria > Actinomycetota > Actinoplanes)
Projected from a reference pathway through KEGG orthologs, so not all of it need apply to this organism.
Only part of this genome's gene assignments is listed here.

Reactions
- L-Tyrosine <=> 3-(4-Hydroxyphenyl)pyruvate. L-Tyrosine + 2-Oxoglutarate <=> 3-(4-Hydroxyphenyl)pyruvate + L-Glutamate (R00734, EC 2.6.1.1, 2.6.1.9). Catalysed by aspartate aminotransferase: tatA (ACTI_57410); histidinol-phosphate aminotransferase: pat (ACTI_17530), hisC_1 (ACTI_31700), hisC_2 (ACTI_36520), hisC_3 (ACTI_66820).
- Homogentisate => 4-Maleylacetoacetate. Homogentisate + Oxygen <=> 4-Maleylacetoacetate (R02519, EC 1.13.11.5). Catalysed by homogentisate 1,2-dioxygenase: ACTI_64950.
- 4-Fumarylacetoacetate => Acetoacetate + Fumarate. Acetoacetate + Fumarate <=> 4-Fumarylacetoacetate + H2O (R01364, EC 3.7.1.2). Catalysed by fumarylacetoacetase: ACTI_64930.
- Tyramine => 4-Hydroxyphenylacetaldehyde. Tyramine + H2O + Oxygen <=> 4-Hydroxyphenylacetaldehyde + Ammonia + Hydrogen peroxide (R02382, EC 1.4.3.21). Catalysed by primary-amine oxidase: ACTI_66680.
- Maleylpyruvate <=> 3-Fumarylpyruvate (R03868, EC 5.2.1.4). Catalysed by maleylpyruvate isomerase: ACTI_37180.
- 4-Hydroxyphenylacetaldehyde => 4-Hydroxyphenylethanol. 4-Hydroxyphenylethanol + NAD+ <=> 4-Hydroxyphenylacetaldehyde + NADH + H+ (R04304, EC 1.1.1.90). Catalysed by aryl-alcohol dehydrogenase: ACTI_43030.
- Dopamine => 3,4-Dihydroxyphenylacetaldehyde. Dopamine + H2O + Oxygen <=> 3,4-Dihydroxyphenylacetaldehyde + Ammonia + Hydrogen peroxide (R04300, EC 1.4.3.21). Catalysed by primary-amine oxidase: ACTI_66680.
- 3,4-Dihydroxyphenylethyleneglycol <=> 3,4-Dihydroxymandelaldehyde. 3,4-Dihydroxyphenylethyleneglycol + NAD+ <=> 3,4-Dihydroxymandelaldehyde + NADH + H+ (R04880, EC 1.1.1.1). Catalysed by S-(hydroxymethyl)glutathione dehydrogenase / alcohol dehydrogenase: ACTI_13960, ACTI_73810; acetaldehyde dehydrogenase / alcohol dehydrogenase: adhE (ACTI_28040); alcohol dehydrogenase, propanol-preferring: ACTI_84080.

Name of this pathway: Tyrosine metabolism - Actinoplanes sp. OR16
KEGG pathway acte00350
Class: Metabolism > Amino acid metabolism
